Propanoate metabolism in Listeria monocytogenes serotype 1/2a str. 98-2035
Subsystem of 1196178.3 (emmamglass/PATHGENN), a genome-scale metabolic model of Listeria monocytogenes serotype 1/2a str. 98-2035. It holds 12 reactions and 26 genes.
The model file names no subsystems; reactions are grouped by the subsystem or pathway that their identifiers have in BiGG, VMH, KEGG or MetaCyc, so a group may be only a fragment of its pathway.
The model names genes by KEGG entries, such as lmn:LM5578_1727. These are probably homologs, not this organism's own genes.

- Propionate + ATP <=> Propionyl phosphate + ADP in the cytosol. ATP:propanoate phosphotransferase (EC 2.7.2.1, 2.7.2.15), encoded by lmn:LM5578_1727 or achr:C2U31_11105 or lmn:LM5578_1241.
- Propionyl-CoA + Phosphate <=> CoA + Propionyl phosphate in the cytosol. PTAALT-RXN (EC 2.3.1.-, 2.3.1.222, 2.3.1.8), encoded by lia:JL58_06030 or lmo:lmo2103 or lmo:lmo1160 or rtg:NCTC13098_06494.
- ATP + Propionate => Propionyladenylate + PPi in the cytosol. ATP:propanoate adenyltransferase (EC 6.2.1.1, 6.2.1.17), encoded by llm:llmg_0627 or lmn:LM5578_0140.
- CoA + Propionyladenylate <=> AMP + H+ + Propionyl-CoA in the cytosol. Propionyladenylate:Coa Propionyltransferase (EC 6.2.1.1, 6.2.1.17), encoded by llm:llmg_0627 or lmn:LM5578_0140.
- Lactoyl-CoA + Propionate <=> Propionyl-CoA + L-Lactate in the cytosol. Lactoyl-Coa:Propanoate Coa-Transferase (EC 2.8.3.-, 2.8.3.1), encoded by lmn:LM5578_2375.
- CoA + 2-Oxobutyrate <=> Formate + Propionyl-CoA in the cytosol. 2-Oxobutanoate formate lyase (EC 2.3.1.-, 2.3.1.54), encoded by lmo:lmo1406 or lmo:lmo1917.
- 2-Hydroxybutyrate + NAD <=> NADH + H+ + 2-Oxobutyrate in the cytosol. 2-Hydroxybutyrate:NAD+ oxidoreductase (EC 1.1.1.27), encoded by lmn:LM5578_1814 or lmo:lmo0210 or lmo:lmo1534 or tvu:AB849_006125.
- (2S)-propane-1,2-diol => H2O + Propanal in the cytosol. Propane-1,2-Diol Hydro-Lyase (EC 4.2.1.28), encoded by lmo:lmo1153 or lmo:lmo1154 or lmr:LMR479A_1176 or cale:FDN13_09670.
- NADH + H+ + Propanal <=> Optal + NAD in the cytosol. Propane-1,3-diol:NAD+ 1-oxidoreductase (EC 1.1.1.1, 1.1.1.202), encoded by lmn:LM5578_1239 or lmn:LM5578_1244 or yel:LC20_02023.
- Glycerone-phosphate => Phosphate + 2-Oxopropanal in the cytosol. Glycerone-Phosphate Phosphate-Lyase (Methylglyoxal-Forming) (EC 4.2.3.3), encoded by lmo:lmo1906.
- NADPH + H+ + 2-Oxopropanal <=> Acetol + NADP in the cytosol. R02528 (EC 1.1.1.-), encoded by lmo:lmo0554.
- Methylisocitrate <=> Pyruvate + Succinate in the cytosol. (2S,3R)-3-Hydroxybutane-1,2,3-tricarboxylate pyruvate-lyase (EC 4.1.3.30), encoded by cio:CEQ15_06845.